A KEGG organism pathway
Organism: Chryseobacterium sp. D764 (Prokaryotes > Bacteria > Bacteroidota > Chryseobacterium)
The steps and any description are KEGG's general ones. This genome's genes are matched to them by orthology.
Only part of this genome's gene assignments is listed here.

## Reaction sequence 1
(1) Chorismate <=> Prephenate (R01715, EC 5.4.99.5). Catalysed by chorismate mutase: KYG33_01715.
(2) Prephenate => Phenylpyruvate. Prephenate <=> Phenylpyruvate + H2O + CO2 (R01373, EC 4.2.1.51). Catalysed by prephenate dehydratase: pheA (KYG33_22395).
(3) Phenylpyruvate <=> L-Phenylalanine. L-Phenylalanine + 2-Oxoglutarate <=> Phenylpyruvate + L-Glutamate (R00694, EC 2.6.1.9). Catalysed by histidinol-phosphate aminotransferase: hisC (KYG33_03090).

## Further reactions
* 2-Dehydro-3-deoxy-D-arabino-heptonate 7-phosphate => 3-Dehydroquinate. 2-Dehydro-3-deoxy-D-arabino-heptonate 7-phosphate <=> 3-Dehydroquinate + Orthophosphate (R03083, EC 4.2.3.4). Catalysed by 3-dehydroquinate synthase: aroB (KYG33_03335).
* 5-O-(1-Carboxyvinyl)-3-phosphoshikimate => Chorismate. 5-O-(1-Carboxyvinyl)-3-phosphoshikimate <=> Chorismate + Orthophosphate (R01714, EC 4.2.3.5). Catalysed by chorismate synthase: aroC (KYG33_11060).
* 1-(2-Carboxyphenylamino)-1-deoxy-D-ribulose 5-phosphate <=> Indoleglycerol phosphate. 1-(2-Carboxyphenylamino)-1-deoxy-D-ribulose 5-phosphate <=> Indoleglycerol phosphate + CO2 + H2O (R03508, EC 4.1.1.48). Catalysed by indole-3-glycerol phosphate synthase: trpC (KYG33_22115).
* Indoleglycerol phosphate <=> L-Tryptophan. L-Serine + Indoleglycerol phosphate <=> L-Tryptophan + D-Glyceraldehyde 3-phosphate + H2O (R02722, EC 4.2.1.20). Catalysed by tryptophan synthase alpha chain: trpA (KYG33_22090).
* 3-(4-Hydroxyphenyl)pyruvate <=> L-Tyrosine. L-Tyrosine + 2-Oxoglutarate <=> 3-(4-Hydroxyphenyl)pyruvate + L-Glutamate (R00734, EC 2.6.1.9). Catalysed by histidinol-phosphate aminotransferase: hisC.
* L-Arogenate => L-Phenylalanine. L-Arogenate <=> L-Phenylalanine + H2O + CO2 (R00691, EC 4.2.1.51). Catalysed by prephenate dehydratase: pheA.
* Indoleglycerol phosphate <=> Indole. Indoleglycerol phosphate <=> Indole + D-Glyceraldehyde 3-phosphate (R02340, EC 4.2.1.20). Catalysed by tryptophan synthase alpha chain: trpA.
* Indole => L-Tryptophan. L-Serine + Indole <=> L-Tryptophan + H2O (R00674, EC 4.2.1.20). Catalysed by tryptophan synthase alpha chain: trpA.

Name of this pathway: Phenylalanine, tyrosine and tryptophan biosynthesis - Chryseobacterium sp. D764
KEGG pathway chrd00400
Class: Metabolism > Amino acid metabolism

## Modules complete in this genome
* Tryptophan biosynthesis, chorismate => tryptophan (M00023)
